Pathway: Metabolic pathways - Panthera uncia (snow leopard) (part 14 of 14)
KEGG pathway puc01100
Organism: Panthera uncia (snow leopard) (Eukaryotes > Animals > Mammals > Carnivora)
Derived from the reference map by orthology, which does not show that the pathway is active here.

[Further reactions]
  5alpha-Pregnane-3,20-dione <=> Allopregnanolone. 5alpha-Pregnane-3,20-dione + NADPH + H+ <=> Allopregnanolone + NADP+ (R08957, EC 1.1.1.213). Catalysed by aldo-keto reductase family 1 member C3: 125918575.
  Allopregnanolone <=> 5alpha-Pregnane-3alpha,17alpha-diol-20-one. Allopregnanolone + [Reduced NADPH---hemoprotein reductase] + Oxygen <=> 5alpha-Pregnane-3alpha,17alpha-diol-20-one + [Oxidized NADPH---hemoprotein reductase] + H2O (R13213, EC 1.14.14.19). Catalysed by steroid 17alpha-monooxygenase / 17alpha-hydroxyprogesterone deacetylase: 125932918.
  5alpha-Pregnan-20alpha-ol-3-one <=> 5alpha-Pregnane-3alpha,20alpha-diol. 5alpha-Pregnan-20alpha-ol-3-one + NADPH + H+ <=> 5alpha-Pregnane-3alpha,20alpha-diol + NADP+ (R08960, EC 1.1.1.213). Catalysed by aldo-keto reductase family 1 member C3: 125918575.
  N-Acetyl-D-galactosamine <=> N-Acetyl-alpha-D-galactosamine 1-phosphate. N-Acetyl-D-galactosamine + ATP <=> N-Acetyl-alpha-D-galactosamine 1-phosphate + ADP (R08967, EC 2.7.1.157). Catalysed by N-acetylgalactosamine kinase: GALK2 (125908851).
  Links Long-chain acyl-CoA and CoA. Long-chain acyl-CoA + H2O <=> Long-chain fatty acid + CoA (R09450, EC 3.1.2.2). Catalysed by acyl-coenzyme A thioesterase 1/2/4: ACOT4; acyl-coenzyme A thioesterase THEM4: THEM4 (125912075); acyl-coenzyme A thioesterase 7: ACOT7; acyl-coenzyme A thioesterase THEM5: THEM5 (125912080); acyl-coenzyme A thioesterase MBLAC2: MBLAC2 (125934284).
  Prostaglandin F2alpha <=> Prostaglandin H2. Thioredoxin + Prostaglandin H2 <=> Thioredoxin disulfide + Prostaglandin F2alpha (R09506, EC 1.11.1.20). Catalysed by prostamide/prostaglandin F2alpha synthase: PRXL2B (125913765).
  FADH2 <=> FAD. FAD + NADPH + H+ <=> FADH2 + NADP+ (R09520, EC 1.5.1.30). Catalysed by biliverdin reductase / flavin reductase: BLVRB.
  Phosphatidylinositol-3,4,5-trisphosphate <=> 1-Phosphatidyl-1D-myo-inositol 3,4-bisphosphate. Phosphatidylinositol-3,4,5-trisphosphate + H2O <=> 1-Phosphatidyl-1D-myo-inositol 3,4-bisphosphate + Orthophosphate (R09827, EC 3.1.3.36, 3.1.3.86). Catalysed by inositol polyphosphate 5-phosphatase INPP5B/F: INPP5B, OCRL; phosphatidylinositol-3,4,5-trisphosphate 5-phosphatase 1: INPP5D (125911056); phosphatidylinositol-3,4,5-trisphosphate 5-phosphatase 2: INPPL1 (125937311); inositol polyphosphate 5-phosphatase INPP5E: INPP5E; synaptojanin: SYNJ1, SYNJ2.
  Leukotriene C4 <=> Leukotriene D4. Leukotriene C4 + H2O <=> Leukotriene D4 + L-Glutamate (R09875, EC 3.4.19.14). Catalysed by gamma-glutamyltranspeptidase / glutathione hydrolase / leukotriene-C4 hydrolase: GGT1, GGT5.
  2,3-Epoxymenaquinone <=> Menaquinol. 2,3-Epoxymenaquinone + Gla protein + H2O <=> Menaquinol + Gla protein precursor + CO2 + Oxygen (R09991, EC 4.1.1.90). Catalysed by vitamin K-dependent gamma-carboxylase: GGCX.
  2,3-Epoxymenaquinone <=> Menaquinone. 2,3-Epoxymenaquinone + Dithiothreitol <=> Menaquinone + Oxidized dithiothreitol + H2O (R09992, EC 1.17.4.4). Catalysed by vitamin-K-epoxide reductase (warfarin-sensitive): VKORC1, VKORC1L1.
  Linamarin <=> Acetone cyanohydrin. Linamarin + H2O <=> Acetone cyanohydrin + beta-D-Glucose (R10040, EC 3.2.1.21). Catalysed by beta-glucosidase: 125922675.
  N-Acetylaspartylglutamylglutamate <=> N-Acetylaspartylglutamate. N-Acetylaspartylglutamylglutamate + H2O <=> N-Acetylaspartylglutamate + L-Glutamate (R10688, EC 3.4.17.21). Catalysed by glutamate carboxypeptidase II (folate hydrolase 1): 125938240.
  N-Acetylaspartylglutamate <=> N-Acetyl-L-aspartate. ATP + N-Acetyl-L-aspartate + L-Glutamate <=> ADP + Orthophosphate + N-Acetylaspartylglutamate (R10678, EC 6.3.2.41, 6.3.2.42). Catalysed by beta-citrylglutamate/N-acetylaspartylglutamate synthase: RIMKLB; N-acetylaspartylglutamate/N-acetylaspartylglutamylglutamate synthase: RIMKLA (125912708).
  N-Acetylaspartylglutamate <=> N-Acetyl-L-aspartate. N-Acetylaspartylglutamate + H2O <=> N-Acetyl-L-aspartate + L-Glutamate (R10687, EC 3.4.17.21). Catalysed by glutamate carboxypeptidase II (folate hydrolase 1): 125938240.
  N-Acetylaspartylglutamylglutamate <=> N-Acetylaspartylglutamate. ATP + N-Acetylaspartylglutamate + L-Glutamate <=> ADP + Orthophosphate + N-Acetylaspartylglutamylglutamate (R10693, EC 6.3.2.42). Catalysed by N-acetylaspartylglutamate/N-acetylaspartylglutamylglutamate synthase: RIMKLA.
  Very-long-chain (3R)-3-hydroxyacyl-CoA <=> Very-long-chain 3-oxoacyl-CoA. Very-long-chain (3R)-3-hydroxyacyl-CoA + NADP+ <=> Very-long-chain 3-oxoacyl-CoA + NADPH + H+ (R10826, EC 1.1.1.330). Catalysed by 17beta-estradiol 17-dehydrogenase / very-long-chain 3-oxoacyl-CoA reductase: HSD17B12.
  Very-long-chain (3R)-3-hydroxyacyl-CoA <=> Very-long-chain trans-2,3-dehydroacyl-CoA. Very-long-chain (3R)-3-hydroxyacyl-CoA <=> Very-long-chain trans-2,3-dehydroacyl-CoA + H2O (R10827, EC 4.2.1.134). Catalysed by very-long-chain (3R)-3-hydroxyacyl-CoA dehydratase: HACD3 (125910074), HACD1 (125920003), HACD2 (125921026), HACD4 (125925918).
  1-Phosphatidyl-1D-myo-inositol 3,5-bisphosphate <=> 1-Phosphatidyl-1D-myo-inositol 5-phosphate. 1-Phosphatidyl-1D-myo-inositol 3,5-bisphosphate + H2O <=> 1-Phosphatidyl-1D-myo-inositol 5-phosphate + Orthophosphate (R10928, EC 3.1.3.95). Catalysed by myotubularin: MTM1; myotubularin-related protein 1/2: MTMR2 (125914724), MTMR1 (125932046); myotubularin-related protein 3/4: MTMR3 (125914503), MTMR4 (125927421); myotubularin-related protein 6/7/8: MTMR7 (125923431), MTMR6 (125933667); myotubularin-related protein 14: MTMR14 (125929608).
  1-Phosphatidyl-1D-myo-inositol 5-phosphate <=> 1-Phosphatidyl-D-myo-inositol 4,5-bisphosphate. ATP + 1-Phosphatidyl-1D-myo-inositol 5-phosphate <=> ADP + 1-Phosphatidyl-D-myo-inositol 4,5-bisphosphate (R05803, EC 2.7.1.149). Catalysed by 1-phosphatidylinositol-5-phosphate 4-kinase: PIP4K2A (125918626), PIP4K2C (125919252), PIP4K2B (125927299).
  (S)-2-Aminobutanoate <=> 2-Oxobutanoate. (S)-2-Aminobutanoate + 2-Oxoglutarate <=> 2-Oxobutanoate + L-Glutamate (R10991, EC 2.6.1.42). Catalysed by branched-chain amino acid aminotransferase: BCAT2, BCAT1.
  (S)-2-Aminobutanoate <=> 2-Oxobutanoate. L-Alanine + 2-Oxobutanoate <=> Pyruvate + (S)-2-Aminobutanoate (R10992, EC 2.6.1.44). Catalysed by alanine-glyoxylate transaminase / (R)-3-amino-2-methylpropionate-pyruvate transaminase: AGXT2.
  (S)-2-Aminobutanoate <=> gamma-L-Glutamyl-L-2-aminobutyrate. ATP + L-Glutamate + (S)-2-Aminobutanoate <=> ADP + Orthophosphate + gamma-L-Glutamyl-L-2-aminobutyrate (R10993, EC 6.3.2.2). Catalysed by glutamate---cysteine ligase catalytic subunit: GCLC; glutamate---cysteine ligase regulatory subunit: GCLM.
  gamma-L-Glutamyl-L-2-aminobutyrate <=> Ophthalmate. ATP + gamma-L-Glutamyl-L-2-aminobutyrate + Glycine <=> ADP + Orthophosphate + Ophthalmate (R10994, EC 6.3.2.3). Catalysed by glutathione synthase: GSS.
  Isomaltose <=> D-Glucose. Isomaltose + H2O <=> alpha-D-Glucose + D-Glucose (R01718, EC 3.2.1.10). Catalysed by sucrase-isomaltase: SI.
  1-Phosphatidyl-1D-myo-inositol 3,5-bisphosphate <=> 1-Phosphatidyl-1D-myo-inositol 3-phosphate. 1-Phosphatidyl-1D-myo-inositol 3,5-bisphosphate + H2O <=> 1-Phosphatidyl-1D-myo-inositol 3-phosphate + Orthophosphate (R12124, EC 3.1.3.-). Catalysed by phosphatidylinositol 3,5-bisphosphate 5-phosphatase: FIG4 (125938790).
  Polyprenol <=> Dolichol. Dolichol + NADP+ <=> Polyprenol + NADPH + H+ (R12299, EC 1.3.1.94). Catalysed by 3-oxo-5-alpha-steroid 4-dehydrogenase 3 / polyprenol reductase: SRD5A3.
  Dolichol <=> Dolichyl phosphate. CTP + Dolichol <=> CDP + Dolichyl phosphate (R01018, EC 2.7.1.108). Catalysed by dolichol kinase: DOLK (125922212).
  Dolichal <=> ditrans,polycis-Polyprenal. Dolichal + NADP+ <=> ditrans,polycis-Polyprenal + NADPH + H+ (R13444, EC 1.3.1.94). Catalysed by 3-oxo-5-alpha-steroid 4-dehydrogenase 3 / polyprenol reductase: SRD5A3.
  C22966 <=> C22967. C22966 + H2O <=> C22967 + Unsaturated fatty acid (R13395, EC 3.1.1.-). Catalysed by post-GPI attachment to proteins factor 3: PGAP3.
  Daidzin <=> Daidzein. Daidzin + H2O <=> Daidzein + beta-D-Glucose (R13051, EC 3.2.1.21). Catalysed by beta-glucosidase: 125922675.
  Sialyl-3-paragloboside <=> IV4GalNAcb-SPG ganglioside. Sialyl-3-paragloboside + UDP-N-acetyl-D-galactosamine <=> IV4GalNAcb-SPG ganglioside + UDP (R13169, EC 2.4.1.165). Catalysed by beta-1,4-N-acetylgalactosaminyltransferase 2: B4GALNT2 (125927656).
  Globo-H <=> Globo-A. Globo-H + UDP-N-acetyl-D-galactosamine <=> Globo-A + UDP (R13171, EC 2.4.1.40). Catalysed by histo-blood group ABO system transferase: 125923169, ABO.
  Globo-H <=> Globo-B. Globo-H + UDP-D-galactose <=> Globo-B + UDP (R13172, EC 2.4.1.37). Catalysed by histo-blood group ABO system transferase: 125923169, ABO.
  5alpha-Pregnane-3,20-dione <=> 5alpha-Pregnan-17alpha-ol-3,20-dione. 5alpha-Pregnane-3,20-dione + [Reduced NADPH---hemoprotein reductase] + Oxygen <=> 5alpha-Pregnan-17alpha-ol-3,20-dione + [Oxidized NADPH---hemoprotein reductase] + H2O (R13212, EC 1.14.14.19). Catalysed by steroid 17alpha-monooxygenase / 17alpha-hydroxyprogesterone deacetylase: 125932918.
  (GlcN)1 (Man)3 (EtN)2 (P)2 (protein)1 (Ino-P)1 <=> (GalNAc)1 (GlcN)1 (Man)3 (EtN)2 (P)2 (protein)1 (Ino-P)1. UDP-N-acetyl-D-galactosamine + G13046 <=> UDP + G13350 (R13390). Catalysed by post-GPI attachment to proteins factor 4: PGAP4 (125926113).
  (GalNAc)1 (GlcN)1 (Man)3 (EtN)2 (P)2 (protein)1 (Ino-P)1 <=> (Gal)1 (GalNAc)1 (GlcN)1 (Man)3 (EtN)2 (P)2 (protein)1 (Ino-P)1. UDP-D-galactose + G13350 <=> UDP + G13351 (R13391, EC 2.4.1.62). Catalysed by ganglioside galactosyltransferase: B3GALT4.
  21-Deoxycortisol <=> 11beta-Hydroxyandrost-4-ene-3,17-dione. 21-Deoxycortisol + [Reduced NADPH---hemoprotein reductase] + Oxygen <=> 11beta-Hydroxyandrost-4-ene-3,17-dione + Acetate + [Oxidized NADPH---hemoprotein reductase] + H2O (R13460, EC 1.14.14.32). Catalysed by steroid 17alpha-monooxygenase / 17alpha-hydroxyprogesterone deacetylase: 125932918.
  Acyl-[acyl-carrier protein] + Malonyl-[acyl-carrier protein] <=> 3-Oxoacyl-[acyl-carrier protein] + CO2 + Acyl-carrier protein (R02768, EC 2.3.1.179). Catalysed by 3-oxoacyl-[acyl-carrier-protein] synthase II: OXSM.

[Other genes on the map]
  125915800: cytochrome b-c1 complex subunit Rieske, mitochondrial [K00411; EC 7.1.1.8]
  CYTB (6262409): cytochrome b [K00412]
  125924314: ubiquinol-cytochrome c reductase cytochrome c1 subunit [K00413]
  125929310: ubiquinol-cytochrome c reductase core subunit 1 [K00414]
  125928461: ubiquinol-cytochrome c reductase core subunit 2 [K00415]
  125912658: ubiquinol-cytochrome c reductase subunit 6 [K00416]
  125913473: ubiquinol-cytochrome c reductase subunit 7 [K00417]
  125924521: ubiquinol-cytochrome c reductase subunit 7 [K00417]
  125935480: ubiquinol-cytochrome c reductase subunit 8 [K00418]
  125914518: ubiquinol-cytochrome c reductase subunit 9 [K00419]
  125924689: ubiquinol-cytochrome c reductase subunit 10 [K00420]
  125928805: ubiquinol-cytochrome c reductase subunit 10 [K00420]
  SCD5 (125922872): stearoyl-CoA desaturase 5 [K00507; EC 1.14.19.1]
  SCD (125932884): stearoyl-CoA desaturase [K00507; EC 1.14.19.1]
  B3GAT1 (125915030): galactosylgalactosylxylosylprotein 3-beta-glucuronosyltransferase 1 [K00735; EC 2.4.1.135]
  ST6GAL2 (125936882): beta-galactoside alpha-2,6-sialyltransferase 2 [K00779; EC 2.4.3.1]
  ATP4A (125915911): potassium-transporting ATPase alpha chain 1 [K01542; EC 7.2.2.19]
  ATP4B (125933984): potassium-transporting ATPase subunit beta [K01543; EC 7.2.2.19]
  ATP12A (125933638): potassium-transporting ATPase alpha chain 2 [K01544; EC 7.2.2.19]
  GLCE (125910099): D-glucuronyl C5-epimerase isoform X1 [K01793; EC 5.1.3.17]
  ATP8 (6262407): ATP synthase F0 subunit 8 [K02125]
  ATP6 (6262402): ATP synthase F0 subunit 6 [K02126]
  ATP5PB (125912258): F-type H+-transporting ATPase subunit b [K02127]
  125911414: F-type H+-transporting ATPase subunit c [K02128]
  ATP5MC3 (125911826): F-type H+-transporting ATPase subunit c [K02128]
  125912786: F-type H+-transporting ATPase subunit c [K02128]
  ATP5MC2 (125919131): F-type H+-transporting ATPase subunit c [K02128]
  125919974: F-type H+-transporting ATPase subunit c [K02128]
  125924277: F-type H+-transporting ATPase subunit c [K02128]
  ATP5MC1 (125926453): F-type H+-transporting ATPase subunit c [K02128]
  125928983: F-type H+-transporting ATPase subunit c [K02128]
  125938313: F-type H+-transporting ATPase subunit c [K02128]
  ATP5ME (125922531): F-type H+-transporting ATPase subunit e [K02129]
  ATP5MF (125928567): F-type H+-transporting ATPase subunit f [K02130]
  125935140: F-type H+-transporting ATPase subunit f [K02130]
  125938130: F-type H+-transporting ATPase subunit f [K02130]
  ATP5PF (125921728): F-type H+-transporting ATPase subunit 6 [K02131]
  ATP5F1A (125914644): F-type H+-transporting ATPase subunit alpha [K02132]
  ATP5F1B (125920252): ATP synthase subunit beta, mitochondrial [K02133; EC 7.1.2.2]
  125918081: F-type H+-transporting ATPase subunit delta [K02134]
  125918087: F-type H+-transporting ATPase subunit delta [K02134]
  ATP5F1E (125936448): F-type H+-transporting ATPase subunit epsilon [K02135]
  ATP5F1C (125919966): F-type H+-transporting ATPase subunit gamma [K02136]
  ATP5PO (125920764): F-type H+-transporting ATPase subunit O [K02137]
  ATP5PD (125926384): F-type H+-transporting ATPase subunit d [K02138]
  ATP5MG (125909410): F-type H+-transporting ATPase subunit g [K02140]
  125935150: F-type H+-transporting ATPase subunit g [K02140]
  ATP6V1H (125924691): V-type H+-transporting ATPase subunit H [K02144]
  ATP6V1A (125920967): V-type proton ATPase catalytic subunit A isoform X1 [K02145; EC 7.1.2.2]
  125931695: V-type proton ATPase catalytic subunit A-like [K02145; EC 7.1.2.2]
  ATP6V0D1 (125916316): V-type H+-transporting ATPase subunit d [K02146]
  ATP6V0D2 (125924577): V-type H+-transporting ATPase subunit d [K02146]
  ATP6V1B2 (125923843): V-type proton ATPase subunit B, brain isoform [K02147]
  ATP6V1B1 (125937089): V-type proton ATPase subunit B, kidney isoform [K02147]
  ATP6V1C1 (125924776): V-type H+-transporting ATPase subunit C [K02148]
  ATP6V1C2 (125937682): V-type H+-transporting ATPase subunit C [K02148]
  ATP6V1D (125909431): V-type H+-transporting ATPase subunit D [K02149]
  ATP6V1E1 (125918701): V-type H+-transporting ATPase subunit E [K02150]
  ATP6V1E2 (125936229): V-type H+-transporting ATPase subunit E [K02150]
  ATP6V1F (125930131): V-type H+-transporting ATPase subunit F [K02151]
  ATP6V1G3 (125925371): V-type H+-transporting ATPase subunit G [K02152]
  ATP6V1G1 (125927205): V-type H+-transporting ATPase subunit G [K02152]
  ATP6V1G2 (125938468): V-type H+-transporting ATPase subunit G [K02152]
  ATP6V0E2 (125930290): V-type H+-transporting ATPase subunit e [K02153]
  ATP6V0E1 (125935001): V-type H+-transporting ATPase subunit e [K02153]
  ATP6V0A2 (125914257): LOW QUALITY PROTEIN: V-type proton ATPase 116 kDa subunit a 2 [K02154]
  ATP6V0A1 (125926569): V-type proton ATPase 116 kDa subunit a 1 isoform X1 [K02154]
  ATP6V0A4 (125930192): V-type proton ATPase 116 kDa subunit a 4 [K02154]
  TCIRG1 (125930270): V-type proton ATPase 116 kDa subunit a 3 isoform X1 [K02154]
  ATP6V0C (125927198): V-type H+-transporting ATPase 16kDa proteolipid subunit [K02155]
  COX1 (6262413): cytochrome c oxidase subunit I [K02256; EC 7.1.1.9]
  125926730: cytochrome c oxidase assembly protein subunit 11 [K02258]
  125921782: cytochrome c oxidase assembly protein subunit 17 [K02260]
  COX2 (6262410): cytochrome c oxidase subunit II [K02261]
  COX3 (6262414): cytochrome c oxidase subunit III [K02262]
  125916388: cytochrome c oxidase subunit 4 [K02263]
  125936705: cytochrome c oxidase subunit 4 [K02263]
  125910170: cytochrome c oxidase subunit 5a [K02264]
  125936947: cytochrome c oxidase subunit 5b [K02265]
  125914098: cytochrome c oxidase subunit 6a [K02266]
  125928132: cytochrome c oxidase subunit 6a [K02266]
  125935297: cytochrome c oxidase subunit 6a [K02266]
  125915574: cytochrome c oxidase subunit 6b [K02267]
  125915916: cytochrome c oxidase subunit 6b [K02267]
  125927223: cytochrome c oxidase subunit 6b [K02267]
  125924801: cytochrome c oxidase subunit 6c [K02268]
  125915667: cytochrome c oxidase subunit 7a [K02270]
  COX7A2L (125937501): cytochrome c oxidase subunit 7a [K02270]
  125937934: cytochrome c oxidase subunit 7a [K02270]
  125922726: cytochrome c oxidase subunit 7b [K02271]
  125931786: cytochrome c oxidase subunit 7b [K02271]
  125915651: cytochrome c oxidase subunit 7c [K02272]
  125935814: cytochrome c oxidase subunit 7c [K02272]
  125931789: cytochrome c oxidase subunit 8 [K02273]
  FUOM (125933085): fucose mutarotase isoform X1 [K02431; EC 5.1.3.29]
  GNPDA2 (125922722): glucosamine-6-phosphate isomerase 2 [K02564; EC 3.5.99.6]
  GNPDA1 (125934896): glucosamine-6-phosphate isomerase 1 [K02564; EC 3.5.99.6]
  NDST1 (125934553): bifunctional heparan sulfate N-deacetylase/N-sulfotransferase 1 isoform X1 [K02576; EC 3.5.1.-, 2.8.2.8]
  NDST2 (125933296): bifunctional heparan sulfate N-deacetylase/N-sulfotransferase 2 isoform X1 [K02577; EC 3.5.1.-, 2.8.2.8]
  125923054: bifunctional heparan sulfate N-deacetylase/N-sulfotransferase 3 [K02578; EC 3.5.1.-, 2.8.2.8]
  125923048: bifunctional heparan sulfate N-deacetylase/N-sulfotransferase 4 isoform X1 [K02579; EC 3.5.1.-, 2.8.2.8]
  SLC33A1 (125921224): MFS transporter, PAT family, solute carrier family 33 (acetyl-CoA transportor), member 1 [K03372; EC 2.3.1.-]
  ATP6V0B (125912672): V-type H+-transporting ATPase 21kDa proteolipid subunit [K03661]
  ATP6AP1 (125932089): V-type H+-transporting ATPase S1 subunit [K03662]
  ST3GAL6 (125920887): type 2 lactosamine alpha-2,3-sialyltransferase isoform X1 [K03792; EC 2.4.3.6]
  NDUFS4 (125934593): NADH dehydrogenase (ubiquinone) Fe-S protein 4 [K03937]
  NDUFS5 (125912737): NADH dehydrogenase (ubiquinone) Fe-S protein 5 [K03938]
  NDUFS6 (125934737): NADH dehydrogenase (ubiquinone) Fe-S protein 6 [K03939]
  NDUFV3 (125920691): NADH dehydrogenase (ubiquinone) flavoprotein 3 [K03944]
  NDUFA1 (125932271): NADH dehydrogenase (ubiquinone) 1 alpha subcomplex subunit 1 [K03945]
  NDUFA2 (125935595): NADH dehydrogenase (ubiquinone) 1 alpha subcomplex subunit 2 [K03946]
  125909361: NADH dehydrogenase (ubiquinone) 1 alpha subcomplex subunit 3 [K03947]
  NDUFA3 (125915573): NADH dehydrogenase (ubiquinone) 1 alpha subcomplex subunit 3 [K03947]
  125909832: NADH dehydrogenase (ubiquinone) 1 alpha subcomplex subunit 4 [K03948]
  COXFA4L2 (125919235): NADH dehydrogenase (ubiquinone) 1 alpha subcomplex subunit 4 [K03948]
  COXFA4 (125929945): NADH dehydrogenase (ubiquinone) 1 alpha subcomplex subunit 4 [K03948]
  NDUFA5 (125930105): NADH dehydrogenase (ubiquinone) 1 alpha subcomplex subunit 5 [K03949]
  125935199: NADH dehydrogenase (ubiquinone) 1 alpha subcomplex subunit 5 [K03949]
  NDUFA6 (125920384): NADH dehydrogenase (ubiquinone) 1 alpha subcomplex subunit 6 [K03950]
  NDUFA7 (125928955): NADH dehydrogenase (ubiquinone) 1 alpha subcomplex subunit 7 [K03951]
  NDUFA8 (125920952): NADH dehydrogenase (ubiquinone) 1 alpha subcomplex subunit 8 [K03952]
  NDUFA9 (125918751): NADH dehydrogenase (ubiquinone) 1 alpha subcomplex subunit 9 [K03953]
  NDUFA10 (125911004): NADH dehydrogenase (ubiquinone) 1 alpha subcomplex subunit 10 [K03954]
  NDUFAB1 (125927964): NADH dehydrogenase (ubiquinone) 1 alpha/beta subcomplex 1, acyl-carrier protein [K03955]
  NDUFA11 (125928903): NADH dehydrogenase (ubiquinone) 1 alpha subcomplex subunit 11 [K03956]
  NDUFB1 (125909241): NADH dehydrogenase (ubiquinone) 1 beta subcomplex subunit 1 [K03957]
  125917067: NADH dehydrogenase (ubiquinone) 1 beta subcomplex subunit 1 [K03957]
  125917871: NADH dehydrogenase (ubiquinone) 1 beta subcomplex subunit 1 [K03957]
  NDUFB2 (125930928): NADH dehydrogenase (ubiquinone) 1 beta subcomplex subunit 2 [K03958]
  NDUFB3 (125911778): NADH dehydrogenase (ubiquinone) 1 beta subcomplex subunit 3 [K03959]
  NDUFB4 (125921781): NADH dehydrogenase (ubiquinone) 1 beta subcomplex subunit 4 [K03960]
  125923979: NADH dehydrogenase (ubiquinone) 1 beta subcomplex subunit 4 [K03960]
  NDUFB5 (125921863): NADH dehydrogenase (ubiquinone) 1 beta subcomplex subunit 5 [K03961]
  NDUFB6 (125918669): NADH dehydrogenase (ubiquinone) 1 beta subcomplex subunit 6 [K03962]
  NDUFB7 (125929104): NADH dehydrogenase (ubiquinone) 1 beta subcomplex subunit 7 [K03963]
  NDUFB8 (125933435): NADH dehydrogenase (ubiquinone) 1 beta subcomplex subunit 8 [K03964]
  NDUFB9 (125924744): NADH dehydrogenase (ubiquinone) 1 beta subcomplex subunit 9 [K03965]
  NDUFB10 (125927170): NADH dehydrogenase (ubiquinone) 1 beta subcomplex subunit 10 [K03966]
  NDUFC1 (125923709): NADH dehydrogenase (ubiquinone) 1 subunit C1 [K03967]
  125932349: NADH dehydrogenase (ubiquinone) 1 subunit C1 [K03967]
  NDUFC2 (125914554): NADH dehydrogenase (ubiquinone) 1 subunit C2 [K03968]
  125930990: NADH dehydrogenase (ubiquinone) 1 subunit C2 [K03968]
  GPAA1 (125924311): GPI-anchor transamidase subunit GAA1 [K05289]
  PIGK (125912489): GPI-anchor transamidase subunit K [K05290]
  PIGS (125926825): GPI-anchor transamidase subunit S [K05291]
  PIGT (125936545): GPI-anchor transamidase subunit T [K05292]
  PIGU (125936084): GPI-anchor transamidase subunit U [K05293]
  125920151: cytochrome c [K08738]
  125920269: cytochrome c [K08738]
  125921158: cytochrome c [K08738]
  125929995: cytochrome c [K08738]
  125933126: cytochrome c [K08738]
  B4GALNT3 (125919787): beta-1,4-N-acetylgalactosaminyltransferase 3 [K09656; EC 2.4.1.244]
  CHST8 (125915803): carbohydrate 4-sulfotransferase 8 [K09672; EC 2.8.2.-]
  CHST9 (125914752): carbohydrate 4-sulfotransferase 9 [K09673; EC 2.8.2.-]
  CHST10 (125936926): carbohydrate 3-sulfotransferase 10 [K09674; EC 2.8.2.-]
  B3GAT2 (125938623): galactosylgalactosylxylosylprotein 3-beta-glucuronosyltransferase 2 [K10157; EC 2.4.1.135]
  125911233: acyl-CoA (8-3)-desaturase-like [K10224; EC 1.14.19.44]
  NDUFB11 (125931635): NADH dehydrogenase (ubiquinone) 1 beta subcomplex subunit 11 [K11351]
  NDUFA12 (125920326): NADH dehydrogenase (ubiquinone) 1 alpha subcomplex subunit 12 [K11352]
  125933363: NADH dehydrogenase (ubiquinone) 1 alpha subcomplex subunit 12 [K11352]
  NDUFA13 (125930638): NADH dehydrogenase (ubiquinone) 1 alpha subcomplex subunit 13 [K11353]
  PDHX (125934778): dihydrolipoamide dehydrogenase-binding protein of pyruvate dehydrogenase complex [K13997]
  PFKFB1 (125931306): 6-phosphofructo-2-kinase/fructose-2, 6-bisphosphatase 1 [K19028; EC 2.7.1.105, 3.1.3.46]
  PFKFB2 (125925345): 6-phosphofructo-2-kinase/fructose-2, 6-bisphosphatase 2 isoform X1 [K19029; EC 2.7.1.105, 3.1.3.46]
  PFKFB4 (125930667): 6-phosphofructo-2-kinase/fructose-2, 6-bisphosphatase 4 isoform X1 [K19030; EC 2.7.1.105, 3.1.3.46]

[Modules complete in this genome]
  Steroid hormone biosynthesis, cholesterol => pregnenolone => progesterone (M00107)
  C21-Steroid hormone biosynthesis, progesterone => cortisol/cortisone (M00109)
  C19/C18-Steroid hormone biosynthesis, pregnenolone => androstenedione => estrone (M00110)
  Serine biosynthesis, glycerate-3P => serine (M00020)
  GABA (gamma-Aminobutyrate) shunt (M00027)
  Thyroid hormone biosynthesis, tyrosine => triiodothyronine/thyroxine (M00043)
  C10-C20 isoprenoid biosynthesis, non-plant eukaryotes (M00367)
  Urea cycle (M00029)
  Methionine degradation (M00035)
  Ubiquinone biosynthesis, eukaryotes, 4-hydroxybenzoate + polyprenyl-PP => ubiquinone (M00128)
  Ascorbate biosynthesis, animals, glucose-1P => ascorbate (M00129)
  Pyrimidine degradation, uracil => beta-alanine, thymine => 3-aminoisobutanoate (M00046)
  De novo purine biosynthesis, PRPP + glutamine => IMP (M00048)
  Adenine ribonucleotide biosynthesis, IMP => ADP,ATP (M00049)
  Guanine ribonucleotide biosynthesis, IMP => GDP,GTP (M00050)
  Pyrimidine ribonucleotide biosynthesis, UMP => UDP/UTP,CDP/CTP (M00052)
  Inositol phosphate metabolism, PI=> PIP2 => Ins(1,4,5)P3 => Ins(1,3,4,5)P4 (M00130)
  Inositol phosphate metabolism, Ins(1,3,4,5)P4 => Ins(1,3,4)P3 => myo-inositol (M00131)
  Inositol phosphate metabolism, Ins(1,3,4)P3 => phytate (M00132)
  Polyamine biosynthesis, arginine => ornithine => putrescine (M00134)
  Lysine degradation, lysine => saccharopine => acetoacetyl-CoA (M00032)
  Deoxyribonucleotide biosynthesis, ADP/GDP/CDP/UDP => dATP/dGTP/dCTP/dUTP (M00053)
  Methionine salvage pathway (M00034)
  Leucine degradation, leucine => acetoacetate + acetyl-CoA (M00036)
  beta-Oxidation, acyl-CoA synthesis (M00086)
  GABA biosynthesis, eukaryotes, putrescine => GABA (M00135)
  GPI-anchor biosynthesis, core oligosaccharide (M00065)
  Lactosylceramide biosynthesis (M00066)
  C1-unit interconversion, eukaryotes (M00141)
  NADH:ubiquinone oxidoreductase, mitochondria (M00142)
  N-glycan precursor biosynthesis (M00055)
  O-glycan biosynthesis, mucin type core (M00056)
  Glycosaminoglycan biosynthesis, linkage tetrasaccharide (M00057)
  Glycosaminoglycan biosynthesis, chondroitin sulfate backbone (M00058)
  Glycosaminoglycan biosynthesis, heparan sulfate backbone (M00059)
  Cysteine biosynthesis, homocysteine + serine => cysteine (M00338)
  Melatonin biosynthesis, animals, tryptophan => serotonin => melatonin (M00037)
  Tryptophan metabolism, tryptophan => kynurenine => 2-aminomuconate (M00038)
  Catecholamine biosynthesis, tyrosine => dopamine => noradrenaline => adrenaline (M00042)
  Tyrosine degradation, tyrosine => homogentisate (M00044)
  Histidine degradation, histidine => N-formiminoglutamate => glutamate (M00045)
  Creatine pathway (M00047)
  NADH dehydrogenase (ubiquinone) Fe-S protein/flavoprotein complex, mitochondria (M00143)
  NADH dehydrogenase (ubiquinone) 1 alpha subcomplex (M00146)
  NADH dehydrogenase (ubiquinone) 1 beta subcomplex (M00147)
  Succinate dehydrogenase (ubiquinone) (M00148)
  Citrate cycle, first carbon oxidation, oxaloacetate => 2-oxoglutarate (M00010)
  Citrate cycle, second carbon oxidation, 2-oxoglutarate => oxaloacetate (M00011)
  Glycolysis, core module involving three-carbon compounds (M00002)
  Gluconeogenesis, oxaloacetate => fructose-6P (M00003)
  Pentose phosphate pathway (Pentose phosphate cycle) (M00004)
  PRPP biosynthesis, ribose-5P => PRPP (M00005)
  Pentose phosphate pathway, oxidative phase, glucose-6P => ribulose-5P (M00006)
  Glycolysis (Embden-Meyerhof pathway), glucose => pyruvate (M00001)
  Glutathione biosynthesis, glutamate => glutathione (M00118)
  Fatty acid elongation in endoplasmic reticulum (M00415)
  Pentose phosphate pathway, non-oxidative phase, fructose-6P => ribose-5P (M00007)
  Citrate cycle (TCA cycle, Krebs cycle) (M00009)
  Cholecalciferol biosynthesis (M00103)
  Conjugated bile acid biosynthesis, cholate => taurocholate/glycocholate (M00106)
  Glucuronate pathway (uronate pathway) (M00014)
  Proline biosynthesis, glutamate => proline (M00015)
  Coenzyme A biosynthesis, pantothenate => CoA (M00120)
  C5 isoprenoid biosynthesis, mevalonate pathway (M00095)
  Acylglycerol degradation (M00098)
  Sphingosine biosynthesis (M00099)
  Sphingosine degradation (M00100)
  Cholesterol biosynthesis, FPP => cholesterol (M00101)
  Propanoyl-CoA metabolism, propanoyl-CoA => succinyl-CoA (M00741)
  Cytochrome bc1 complex respiratory unit (M00151)
  Cytochrome bc1 complex (M00152)
  Cytochrome c oxidase (M00154)
  UDP-Glc biosynthesis, Glc => UDP-Glc (M00549)
  Betaine biosynthesis, choline => betaine (M00555)
  Glycine cleavage system (M00621)
  Galactose degradation, Leloir pathway, galactose => alpha-D-glucose-1P (M00632)
  UDP-Gal biosynthesis, Gal => UDP-Gal (M00554)
  Sulfoglycolipids biosynthesis, ceramide/1-alkyl-2-acylglycerol => sulfatide/seminolipid (M00067)
  Glycosphingolipid biosynthesis, globo-series, LacCer => Gb4Cer (M00068)
  Glycosphingolipid biosynthesis, ganglio series, LacCer => GT3 (M00069)
  Glycosphingolipid biosynthesis, lacto-series, LacCer => Lc4Cer (M00070)
  Glycosphingolipid biosynthesis, neolacto-series, LacCer => nLc4Cer (M00071)
  N-glycosylation by oligosaccharyltransferase (M00072)
  N-glycan precursor trimming (M00073)
  N-glycan biosynthesis, complex type (M00075)
  Dermatan sulfate degradation (M00076)
  Chondroitin sulfate degradation (M00077)
  F-type ATPase, eukaryotes (M00158)
  V-type ATPase, eukaryotes (M00160)
  Heparan sulfate degradation (M00078)
  Keratan sulfate degradation (M00079)
  Fatty acid biosynthesis, initiation (M00082)
  Fatty acid biosynthesis, elongation (M00083)
  Pyruvate oxidation, pyruvate => acetyl-CoA (M00307)
  Fatty acid elongation in mitochondria (M00085)
  beta-Oxidation (M00087)
  Triacylglycerol biosynthesis (M00089)
  Phosphatidylcholine (PC) biosynthesis, choline => PC (M00090)
  Phosphatidylcholine (PC) biosynthesis, PE => PC (M00091)
  Phosphatidylethanolamine (PE) biosynthesis, ethanolamine => PE (M00092)
  Ceramide biosynthesis (M00094)
  beta-Oxidation, peroxisome, VLCFA (M00861)
  Fatty acid biosynthesis in mitochondria, animals (M00873)
  Heme biosynthesis, animals and fungi, glycine => heme (M00868)
  Tetrahydrobiopterin biosynthesis, GTP => BH4 (M00842)
  Arginine biosynthesis, ornithine => arginine (M00844)
  Glycogen degradation, glycogen => glucose-6P (M00855)
  Glycogen biosynthesis, glucose-1P => glycogen/starch (M00854)
  Lipoic acid biosynthesis, eukaryotes, octanoyl-ACP => dihydrolipoyl-H (M00882)
  Lipoic acid biosynthesis, animals and bacteria, octanoyl-ACP => dihydrolipoyl-H => dihydrolipoyl-E2 (M00883)
  Molybdenum cofactor biosynthesis, GTP => molybdenum cofactor (M00880)
  UDP-GlcNAc biosynthesis, eukaryotes, Fru-6P => UDP-GlcNAc (M00892)
  O-glycan biosynthesis, mannose type (core M3) (M00872)
  beta-Oxidation, peroxisome, tri/dihydroxycholestanoyl-CoA => choloyl/chenodeoxycholoyl-CoA (M00862)
  Pyrimidine deoxyribonucleotide biosynthesis, UDP => dTTP (M00938)
  Proline degradation, proline => glutamate (M00970)
  Proline metabolism (M00972)
  Guanine ribonucleotide degradation, GMP => Urate (M00959)
  CMP-Neu5Ac/Neu5Gc biosynthesis, animals, UDP-GlcNAc => CMP-Neu5Ac => CMP-Neu5Gc (M00955)
  Betaine metabolism, animals, betaine => glycine (M00974)
  Adenine ribonucleotide degradation, AMP => Urate (M00958)
  NAD biosynthesis, tryptophan => quinolinate => NAD (M00912)
  GDP-L-Fuc biosynthesis, GDP-Man => GDP-L-Fuc (M01016)
  C19-Steroid hormone biosynthesis (androgen backdoor pathway), pregnenolone => androsterone => dihydrotestosterone (M00977)
  UDP-GlcNAc biosynthesis, GlcNAc => UDP-GlcNAc (M01003)
  GDP-Man biosynthesis, Man => GDP-Man (M01015)
  GDP-L-Fuc biosynthesis, L-Fuc => GDP-L-Fuc (M01001)
  GDP-Man biosynthesis, Fru-6P => GDP-Man (M01000)
  C19-Steroid hormone biosynthesis, pregnenolone => testosterone => dihydrotestosterone (M00976)
